AGORA2 Escherichia coli O26 H11 str CVM9942: Transport, periplasmatic (part 5 of 6)
Organism: Escherichia coli O26 H11 str CVM9942
1135 reactions.

758. 3-(n-Morpholino)Propanesulfonic Acid diffusion extracellular to periplasm (MOPStex)
   3-(n-Morpholino)Propanesulfonic Acid [extracellular space] <-> 3-(n-Morpholino)Propanesulfonic Acid [periplasm]

759. MOPS transport via ABC system, periplasmatic (MOPSabcpp)
   ATP [cytosol] + H2O [cytosol] + 3-(n-Morpholino)Propanesulfonic Acid [periplasm] -> ADP [cytosol] + H+ [cytosol] + 3-(n-Morpholino)Propanesulfonic Acid [cytosol] + phosphate [cytosol]

760. Menaquinone 7 secretion, periplasmatic (MQN7tepp)
   Menaquinone 7 [cytosol] -> Menaquinone 7 [periplasm]

761. Menaquinone 7 diffusion extracellular to periplasm (MQN7tex)
   Menaquinone 7 [extracellular space] <-> Menaquinone 7 [periplasm]

762. Morphine 3-Glucuronide diffusion extracellular to periplasm (MRPHN_3GLCtex)
   Morphine 3-Glucuronide [extracellular space] <-> Morphine 3-Glucuronide [periplasm]

763. Glucuronate transport in via proton symport Morphine 3-Glucuronide, periplasmatic (MRPHN_3GLCt2pp)
   H+ [periplasm] + Morphine 3-Glucuronide [periplasm] -> H+ [cytosol] + Morphine 3-Glucuronide [cytosol]

764. Morphine 6-Glucuronide diffusion extracellular to periplasm (MRPHN_6GLCtex)
   Morphine 6-Glucuronide [extracellular space] <-> Morphine 6-Glucuronide [periplasm]

765. Glucuronate transport in via proton symport Morphine 6-Glucuronide, periplasmatic (MRPHN_6GLCt2pp)
   H+ [periplasm] + Morphine 6-Glucuronide [periplasm] -> H+ [cytosol] + Morphine 6-Glucuronide [cytosol]

766. beta-glucuronidase reaction product export Morphine, periplasmatic (MRPHNtepp)
   Morphine [cytosol] -> Morphine [periplasm]

767. Morphine diffusion extracellular to periplasm (MRPHNtex)
   Morphine [extracellular space] <-> Morphine [periplasm]

768. methanesulfonate diffusion extracellular to periplasm (MSO3tex)
   methanesulfonate [extracellular space] <-> methanesulfonate [periplasm]

769. methanesulfonate transport via ABC system (periplasm), periplasmatic (MSO3abcpp)
   ATP [cytosol] + H2O [cytosol] + methanesulfonate [periplasm] -> ADP [cytosol] + H+ [cytosol] + methanesulfonate [cytosol] + phosphate [cytosol]

770. Transport of Thf, Extracellular , periplasmatic (MTHFTepp)
   5-Methyltetrahydrofolate [cytosol] -> 5-Methyltetrahydrofolate [periplasm]

771. Metronidazole Beta-D-Glucuronide diffusion extracellular to periplasm (MTZ_GLCtex)
   Metronidazole Beta-D-Glucuronide [extracellular space] <-> Metronidazole Beta-D-Glucuronide [periplasm]

772. Glucuronate transport in via proton symport Metronidazole Beta-D-Glucuronide, periplasmatic (MTZ_GLCt2pp)
   H+ [periplasm] + Metronidazole Beta-D-Glucuronide [periplasm] -> H+ [cytosol] + Metronidazole Beta-D-Glucuronide [cytosol]

773. beta-glucuronidase reaction product export Metronidazole, periplasmatic (MTZtepp)
   Metronidazole [cytosol] -> Metronidazole [periplasm]

774. Metronidazole diffusion extracellular to periplasm (MTZtex)
   Metronidazole [extracellular space] <-> Metronidazole [periplasm]

775. Sodium diffusion extracellular to periplasm (NA1tex)
   Sodium [extracellular space] <-> Sodium [periplasm]

776. Nicotinic acid transport by proton symport reversible, periplasmatic (NACt2rpp)
   H+ [cytosol] + Nicotinate [cytosol] <-> H+ [periplasm] + Nicotinate [periplasm]

777. Nicotinate diffusion extracellular to periplasm (NACtex)
   Nicotinate [extracellular space] <-> Nicotinate [periplasm]

778. Sodium Proton Antiporter (H:Na Is 1:1), periplasmatic (NAt3_1pp)
   H+ [periplasm] + Sodium [cytosol] <-> H+ [cytosol] + Sodium [periplasm]

779. Nicotinamide transport by proton symport reversible, periplasmatic (NCAMt2rpp)
   H+ [cytosol] + Nicotinamide [cytosol] <-> H+ [periplasm] + Nicotinamide [periplasm]

780. Nicotinamide diffusion extracellular to periplasm (NCAMtex)
   Nicotinamide [extracellular space] <-> Nicotinamide [periplasm]

781. Nitrosochloramphenicol diffusion extracellular to periplasm (NCHLPHNCLtex)
   Nitrosochloramphenicol [extracellular space] <-> Nitrosochloramphenicol [periplasm]

782. Transport of Ammonium ion, periplasmatic (NH4tbpp)
   Ammonium [periplasm] <-> Ammonium [cytosol]

783. Ammonium diffusion extracellular to periplasm (NH4tex)
   Ammonium [extracellular space] <-> Ammonium [periplasm]

784. NMN diffusion extracellular to periplasm (NMNtex)
   NMN [extracellular space] <-> NMN [periplasm]

785. NMN permease, periplasmatic (NMNPpp)
   NMN [periplasm] -> NMN [cytosol]

786. Nitrite diffusion extracellular to periplasm (NO2tex)
   Nitrite [extracellular space] <-> Nitrite [periplasm]

787. nitrite transport in via proton symport, irreversible, periplasmatic (NO2t2pp)
   H+ [periplasm] + Nitrite [periplasm] -> H+ [cytosol] + Nitrite [cytosol]

788. nitrate transport in via nitrite antiport, periplasmatic (NO3t7pp)
   Nitrite [cytosol] + Nitrate [periplasm] -> Nitrite [periplasm] + Nitrate [cytosol]

789. Nitrate diffusion extracellular to periplasm (NO3tex)
   Nitrate [extracellular space] <-> Nitrate [periplasm]

790. nitrate transport via ABC system, periplasmatic (NO3abcpp), EC 3.6.3.26
   ATP [cytosol] + H2O [cytosol] + Nitrate [periplasm] -> ADP [cytosol] + H+ [cytosol] + Nitrate [cytosol] + phosphate [cytosol]

791. Nisoldipine (M5) Glucuronide diffusion extracellular to periplasm (NSLDP_M5_GLCtex)
   Nisoldipine (M5) Glucuronide [extracellular space] <-> Nisoldipine (M5) Glucuronide [periplasm]

792. Glucuronate transport in via proton symport Nisoldipine (M5) Glucuronide, periplasmatic (NSLDP_M5_GLCt2pp)
   H+ [periplasm] + Nisoldipine (M5) Glucuronide [periplasm] -> H+ [cytosol] + Nisoldipine (M5) Glucuronide [cytosol]

793. beta-glucuronidase reaction product export Nisoldipine (M5), periplasmatic (NSLDP_M5tepp)
   Nisoldipine (M5) [cytosol] -> Nisoldipine (M5) [periplasm]

794. Nisoldipine (M5) diffusion extracellular to periplasm (NSLDP_M5tex)
   Nisoldipine (M5) [extracellular space] <-> Nisoldipine (M5) [periplasm]

795. Norverapamil Glucuronide diffusion extracellular to periplasm (NVERP_GLCtex)
   Norverapamil Glucuronide [extracellular space] <-> Norverapamil Glucuronide [periplasm]

796. Glucuronate transport in via proton symport Norverapamil Glucuronide, periplasmatic (NVERP_GLCt2pp)
   H+ [periplasm] + Norverapamil Glucuronide [periplasm] -> H+ [cytosol] + Norverapamil Glucuronide [cytosol]

797. Norverapamil diffusion extracellular to periplasm (NVERPtex)
   Norverapamil [extracellular space] <-> Norverapamil [periplasm]

798. Nitrazepam, Benzalin, Neozepam diffusion extracellular to periplasm (NZPtex)
   Nitrazepam, Benzalin, Neozepam [extracellular space] <-> Nitrazepam, Benzalin, Neozepam [periplasm]

799. N-Hydroxylated Phenacetin Glucuronide diffusion extracellular to periplasm (N_OH_PHTN_GLCtex)
   N-Hydroxylated Phenacetin Glucuronide [extracellular space] <-> N-Hydroxylated Phenacetin Glucuronide [periplasm]

800. Glucuronate transport in via proton symport N-Hydroxylated Phenacetin Glucuronide, periplasmatic (N_OH_PHTN_GLCt2pp)
   N-Hydroxylated Phenacetin Glucuronide [periplasm] + H+ [periplasm] -> N-Hydroxylated Phenacetin Glucuronide [cytosol] + H+ [cytosol]

801. beta-glucuronidase reaction product export N-Hydroxylated Phenacetin, periplasmatic (N_OH_PHTNtepp)
   N-Hydroxylated Phenacetin [cytosol] -> N-Hydroxylated Phenacetin [periplasm]

802. N-Hydroxylated Phenacetin diffusion extracellular to periplasm (N_OH_PHTNtex)
   N-Hydroxylated Phenacetin [extracellular space] <-> N-Hydroxylated Phenacetin [periplasm]

803. O2 transport in via diffusion, periplasmatic (O2t5ipp)
   O2 [periplasm] -> O2 [cytosol]

804. O2 diffusion extracellular to periplasm (O2tex)
   O2 [extracellular space] <-> O2 [periplasm]

805. octadecanoate (n-C18:0) diffusion extracellular to periplasm (OCDCAtex)
   octadecanoate (n-C18:0) [extracellular space] <-> octadecanoate (n-C18:0) [periplasm]

806. Octadecanoate transport via proton symport, periplasmatic (OCDCAt2pp)
   H+ [periplasm] + octadecanoate (n-C18:0) [periplasm] -> H+ [cytosol] + octadecanoate (n-C18:0) [cytosol]

807. O-Desmethylepigalantamine Glucuronide diffusion extracellular to periplasm (ODSM_EGLTMN_GLCtex)
   O-Desmethylepigalantamine Glucuronide [extracellular space] <-> O-Desmethylepigalantamine Glucuronide [periplasm]

808. Glucuronate transport in via proton symport O-Desmethylepigalantamine Glucuronide, periplasmatic (ODSM_EGLTMN_GLCt2pp)
   H+ [periplasm] + O-Desmethylepigalantamine Glucuronide [periplasm] -> H+ [cytosol] + O-Desmethylepigalantamine Glucuronide [cytosol]

809. beta-glucuronidase reaction product export O-Desmethylepigalantamine, periplasmatic (ODSM_EGLTMNtepp)
   O-Desmethylepigalantamine [cytosol] -> O-Desmethylepigalantamine [periplasm]

810. O-Desmethylepigalantamine diffusion extracellular to periplasm (ODSM_EGLTMNtex)
   O-Desmethylepigalantamine [extracellular space] <-> O-Desmethylepigalantamine [periplasm]

811. O-Desmethylgalantamine Glucuronide diffusion extracellular to periplasm (ODSM_GLTMN_GLCtex)
   O-Desmethylgalantamine Glucuronide [extracellular space] <-> O-Desmethylgalantamine Glucuronide [periplasm]

812. Glucuronate transport in via proton symport O-Desmethylgalantamine Glucuronide, periplasmatic (ODSM_GLTMN_GLCt2pp)
   H+ [periplasm] + O-Desmethylgalantamine Glucuronide [periplasm] -> H+ [cytosol] + O-Desmethylgalantamine Glucuronide [cytosol]

813. beta-glucuronidase reaction product export O-Desmethylgalantamine, periplasmatic (ODSM_GLTMNtepp)
   O-Desmethylgalantamine [cytosol] -> O-Desmethylgalantamine [periplasm]

814. O-Desmethylgalantamine diffusion extracellular to periplasm (ODSM_GLTMNtex)
   O-Desmethylgalantamine [extracellular space] <-> O-Desmethylgalantamine [periplasm]

815. Etravarine Monohydroxylated Glucuronide (M7) diffusion extracellular to periplasm (OH_ETR_GLCtex)
   Etravarine Monohydroxylated Glucuronide (M7) [extracellular space] <-> Etravarine Monohydroxylated Glucuronide (M7) [periplasm]

816. Glucuronate transport in via proton symport Etravarine Monohydroxylated Glucuronide (M7), periplasmatic (OH_ETR_GLCt2pp)
   H+ [periplasm] + Etravarine Monohydroxylated Glucuronide (M7) [periplasm] -> H+ [cytosol] + Etravarine Monohydroxylated Glucuronide (M7) [cytosol]

817. beta-glucuronidase reaction product export Etravarine Monohydroxylated (M1  M2  M3), periplasmatic (OH_ETRtepp)
   Etravarine Monohydroxylated (M1, M2, M3) [cytosol] -> Etravarine Monohydroxylated (M1, M2, M3) [periplasm]

818. Etravarine Monohydroxylated (M1, M2, M3) diffusion extracellular to periplasm (OH_ETRtex)
   Etravarine Monohydroxylated (M1, M2, M3) [extracellular space] <-> Etravarine Monohydroxylated (M1, M2, M3) [periplasm]

819. Phenobarbital O-Glucuronide diffusion extracellular to periplasm (OH_PBL_GLCtex)
   Phenobarbital O-Glucuronide [extracellular space] <-> Phenobarbital O-Glucuronide [periplasm]

820. Glucuronate transport in via proton symport Phenobarbital O-Glucuronide, periplasmatic (OH_PBL_GLCt2pp)
   H+ [periplasm] + Phenobarbital O-Glucuronide [periplasm] -> H+ [cytosol] + Phenobarbital O-Glucuronide [cytosol]

821. beta-glucuronidase reaction product export P-Hydroxyphenobarbital, periplasmatic (OH_PBLtepp)
   P-Hydroxyphenobarbital [cytosol] -> P-Hydroxyphenobarbital [periplasm]

822. P-Hydroxyphenobarbital diffusion extracellular to periplasm (OH_PBLtex)
   P-Hydroxyphenobarbital [extracellular space] <-> P-Hydroxyphenobarbital [periplasm]

823. phenylacetate diffusion extracellular to periplasm (PACtex)
   phenylacetate [extracellular space] <-> phenylacetate [periplasm]

824. phenylacetate transport in via proton symporter, periplasmatic (PACt2rpp)
   H+ [periplasm] + phenylacetate [periplasm] <-> H+ [cytosol] + phenylacetate [cytosol]

825. Lead diffusion extracellular to periplasm (PBtex)
   Lead [extracellular space] <-> Lead [periplasm]

826. Lead (Pb+2) ABC transporter, periplasmatic (PBtpp)
   ATP [cytosol] + H2O [cytosol] + Lead [cytosol] -> ADP [cytosol] + H+ [cytosol] + Lead [periplasm] + phosphate [cytosol]

827. p-Cresol diffusion extracellular to periplasm (PCRESOLtex)
   p-Cresol [extracellular space] <-> p-Cresol [periplasm]

828. p-cresol transport via proton symport, periplasmatic (PCRESOLt2rpp)
   H+ [periplasm] + p-Cresol [periplasm] <-> H+ [cytosol] + p-Cresol [cytosol]

829. Protoheme diffusion extracellular to periplasm (PHEMEtex)
   Protoheme [extracellular space] <-> Protoheme [periplasm]

830. Heme transport via ABC system, periplasmatic (HEMEtipp)
   ATP [cytosol] + H2O [cytosol] + Protoheme [periplasm] -> ADP [cytosol] + H+ [cytosol] + Protoheme [cytosol] + phosphate [cytosol]

831. L-phenylalanine diffusion extracellular to periplasm (PHE_Ltex)
   L-phenylalanine [extracellular space] <-> L-phenylalanine [periplasm]

832. L-phenylalanine transport via proton symport, periplasmatic (PHEt2pp)
   H+ [periplasm] + L-phenylalanine [periplasm] -> H+ [cytosol] + L-phenylalanine [cytosol]

833. Transport of L-Phenylalanine  via Diffusion, periplasmatic (PHEtecpp)
   L-phenylalanine [periplasm] <-> L-phenylalanine [cytosol]

834. 3-(3-Hydroxyphenyl)Propionate Glucuronide diffusion extracellular to periplasm (PHPPA_GLCtex)
   3-(3-Hydroxyphenyl)Propionate Glucuronide [extracellular space] <-> 3-(3-Hydroxyphenyl)Propionate Glucuronide [periplasm]

835. Glucuronate transport in via proton symport 3-(3-Hydroxyphenyl)Propionate Glucuronide, periplasmatic (PHPPA_GLCt2pp)
   H+ [periplasm] + 3-(3-Hydroxyphenyl)Propionate Glucuronide [periplasm] -> H+ [cytosol] + 3-(3-Hydroxyphenyl)Propionate Glucuronide [cytosol]

836. beta-glucuronidase reaction product export 3-(3-hydroxyphenyl)propionate, periplasmatic (PHPPAtepp)
   p-hydroxyphenylpropionic acid [cytosol] -> p-hydroxyphenylpropionic acid [periplasm]

837. p-hydroxyphenylpropionic acid diffusion extracellular to periplasm (PHPPAtex)
   p-hydroxyphenylpropionic acid [extracellular space] <-> p-hydroxyphenylpropionic acid [periplasm]

838. Phenacetin Glucuronide diffusion extracellular to periplasm (PHTN_GLCtex)
   Phenacetin Glucuronide [extracellular space] <-> Phenacetin Glucuronide [periplasm]

839. Glucuronate transport in via proton symport Phenacetin Glucuronide, periplasmatic (PHTN_GLCt2pp)
   H+ [periplasm] + Phenacetin Glucuronide [periplasm] -> H+ [cytosol] + Phenacetin Glucuronide [cytosol]

840. Pimelate diffusion extracellular to periplasm (PIMEtex)
   Pimelate [extracellular space] <-> Pimelate [periplasm]

841. pimelate transport via diffusion, reversible, periplasmatic (PIMEtrpp)
   Pimelate [periplasm] <-> Pimelate [cytosol]

842. phosphate transport via ABC system, periplasmatic (PIabcpp)
   ATP [cytosol] + H2O [cytosol] + phosphate [periplasm] -> ADP [cytosol] + H+ [cytosol] + 2 phosphate [cytosol]

843. PIt6b irreversible, periplasmatic (PIt6bipp)
   H+ [periplasm] + phosphate [periplasm] -> H+ [cytosol] + phosphate [cytosol]

844. PIt7ir, periplasmatic (PIt7irpp)
   3 Sodium [periplasm] + phosphate [periplasm] -> 3 Sodium [cytosol] + phosphate [cytosol]

845. hydrogenphosphate diffusion extracellular to periplasm (PItex)
   phosphate [extracellular space] <-> phosphate [periplasm]

846. (R)-Pantothenate diffusion extracellular to periplasm (PNTO_Rtex)
   (R)-Pantothenate [extracellular space] <-> (R)-Pantothenate [periplasm]

847. Pantothenate sodium symporter, periplasmatic (PNTOt4pp)
   Sodium [periplasm] + (R)-Pantothenate [periplasm] -> Sodium [cytosol] + (R)-Pantothenate [cytosol]

848. Propionate transport via proton symport reversible, periplasmatic (PPAt2rpp)
   H+ [cytosol] + Propionate [cytosol] <-> H+ [periplasm] + Propionate [periplasm]

849. propionate diffusion extracellular to periplasm (PPAtex)
   Propionate [extracellular space] <-> Propionate [periplasm]

850. Diphosphate export via proton symport, periplasmatic (PPIt2epp)
   H+ [cytosol] + Diphosphate [cytosol] -> H+ [periplasm] + Diphosphate [periplasm]

851. Diphosphate diffusion extracellular to periplasm (PPItex)
   Diphosphate [extracellular space] <-> Diphosphate [periplasm]

852. Phenylpropanoate diffusion extracellular to periplasm (PPPNtex)
   Phenylpropanoate [extracellular space] <-> Phenylpropanoate [periplasm]

853. 3-phenylpropionate transport via proton symport, reversible, periplasmatic (PPPNt2rpp)
   H+ [periplasm] + Phenylpropanoate [periplasm] <-> H+ [cytosol] + Phenylpropanoate [cytosol]

854. Probenecid Acyl Beta-D-Glucuronide diffusion extracellular to periplasm (PROB_GLCtex)
   Probenecid Acyl Beta-D-Glucuronide [extracellular space] <-> Probenecid Acyl Beta-D-Glucuronide [periplasm]

855. Glucuronate transport in via proton symport Probenecid Acyl Beta-D-Glucuronide, periplasmatic (PROB_GLCt2pp)
   H+ [periplasm] + Probenecid Acyl Beta-D-Glucuronide [periplasm] -> H+ [cytosol] + Probenecid Acyl Beta-D-Glucuronide [cytosol]

856. beta-glucuronidase reaction product export Probenecid, periplasmatic (PROBtepp)
   Probenecid [cytosol] -> Probenecid [periplasm]

857. Probenecid diffusion extracellular to periplasm (PROBtex)
   Probenecid [extracellular space] <-> Probenecid [periplasm]

858. Prontosil Glucuronide diffusion extracellular to periplasm (PRONT_GLCtex)
   Prontosil Glucuronide [extracellular space] <-> Prontosil Glucuronide [periplasm]

859. Glucuronate transport in via proton symport Prontosil Glucuronide, periplasmatic (PRONT_GLCt2pp)
   H+ [periplasm] + Prontosil Glucuronide [periplasm] -> H+ [cytosol] + Prontosil Glucuronide [cytosol]

860. beta-glucuronidase reaction product export Prontosil, periplasmatic (PRONTtepp)
   Prontosil [cytosol] -> Prontosil [periplasm]

861. Prontosil diffusion extracellular to periplasm (PRONTtex)
   Prontosil [extracellular space] <-> Prontosil [periplasm]

862. Propranolol Glucuronide diffusion extracellular to periplasm (PROPL_GLCtex)
   Propranolol Glucuronide [extracellular space] <-> Propranolol Glucuronide [periplasm]

863. Glucuronate transport in via proton symport Propranolol Glucuronide, periplasmatic (PROPL_GLCt2pp)
   H+ [periplasm] + Propranolol Glucuronide [periplasm] -> H+ [cytosol] + Propranolol Glucuronide [cytosol]

864. beta-glucuronidase reaction product export Propranolol, periplasmatic (PROPLtepp)
   Propranolol [cytosol] -> Propranolol [periplasm]

865. Propranolol diffusion extracellular to periplasm (PROPLtex)
   Propranolol [extracellular space] <-> Propranolol [periplasm]

866. L-proline diffusion extracellular to periplasm (PRO_Ltex)
   L-proline [extracellular space] <-> L-proline [periplasm]

867. Transport of Proline via Pat4, periplasmatic (PROPAT4tepp)
   L-proline [periplasm] <-> L-proline [cytosol]

868. L-proline transport via ABC system, periplasmatic (PROabcpp)
   ATP [cytosol] + H2O [cytosol] + L-proline [periplasm] -> ADP [cytosol] + H+ [cytosol] + phosphate [cytosol] + L-proline [cytosol]

869. L proline transport in via proton symport, periplasmatic (PROt2pp)
   H+ [periplasm] + L-proline [periplasm] -> H+ [cytosol] + L-proline [cytosol]

870. Na+/Proline-L Symporter, periplasmatic (PROt4pp)
   Sodium [periplasm] + L-proline [periplasm] -> Sodium [cytosol] + L-proline [cytosol]

871. Paroxetine Mii Glucuronide diffusion extracellular to periplasm (PRX_MII_GLCtex)
   Paroxetine Mii Glucuronide [extracellular space] <-> Paroxetine Mii Glucuronide [periplasm]

872. Glucuronate transport in via proton symport Paroxetine Mii Glucuronide, periplasmatic (PRX_MII_GLCt2pp)
   H+ [periplasm] + Paroxetine Mii Glucuronide [periplasm] -> H+ [cytosol] + Paroxetine Mii Glucuronide [cytosol]

873. beta-glucuronidase reaction product export Paroxetine Mii, periplasmatic (PRX_MIItepp)
   Paroxetine Mii [cytosol] -> Paroxetine Mii [periplasm]

874. Paroxetine Mii diffusion extracellular to periplasm (PRX_MIItex)
   Paroxetine Mii [extracellular space] <-> Paroxetine Mii [periplasm]

875. Paroxetine Mi Glucuronide diffusion extracellular to periplasm (PRX_MI_GLCtex)
   Paroxetine Mi Glucuronide [extracellular space] <-> Paroxetine Mi Glucuronide [periplasm]

876. Glucuronate transport in via proton symport Paroxetine Mi Glucuronide, periplasmatic (PRX_MI_GLCt2pp)
   H+ [periplasm] + Paroxetine Mi Glucuronide [periplasm] -> H+ [cytosol] + Paroxetine Mi Glucuronide [cytosol]

877. beta-glucuronidase reaction product export Paroxetine Mi, periplasmatic (PRX_MItepp)
   Paroxetine Mi [cytosol] -> Paroxetine Mi [periplasm]

878. Paroxetine Mi diffusion extracellular to periplasm (PRX_MItex)
   Paroxetine Mi [extracellular space] <-> Paroxetine Mi [periplasm]

879. pitavastatin-glucuronide diffusion extracellular to periplasm (PTVSTGLUCtex)
   pitavastatin-glucuronide [extracellular space] <-> pitavastatin-glucuronide [periplasm]

880. Glucuronate transport in via proton symport pitavastatin-glucuronide, periplasmatic (PTVSTGLUCt2pp)
   H+ [periplasm] + pitavastatin-glucuronide [periplasm] -> H+ [cytosol] + pitavastatin-glucuronide [cytosol]

881. beta-glucuronidase reaction product export pitavastatin, periplasmatic (PTVSTtepp)
   pitavastatin [cytosol] -> pitavastatin [periplasm]

882. pitavastatin diffusion extracellular to periplasm (PTVSTtex)
   pitavastatin [extracellular space] <-> pitavastatin [periplasm]

883. pravastatin glucuronide diffusion extracellular to periplasm (PVSGLUCtex)
   pravastatin glucuronide [extracellular space] <-> pravastatin glucuronide [periplasm]

884. Glucuronate transport in via proton symport pravastatin glucuronide, periplasmatic (PVSGLUCt2pp)
   H+ [periplasm] + pravastatin glucuronide [periplasm] -> H+ [cytosol] + pravastatin glucuronide [cytosol]

885. beta-glucuronidase reaction product export pravastatin, periplasmatic (PVStepp)
   pravastatin [cytosol] -> pravastatin [periplasm]

886. pravastatin diffusion extracellular to periplasm (PVStex)
   pravastatin [extracellular space] <-> pravastatin [periplasm]

887. Pyridoxamine diffusion extracellular to periplasm (PYDAMtex)
   Pyridoxamine [extracellular space] <-> Pyridoxamine [periplasm]

888. Pyridoxamine transport via ECF transporter, periplasmatic (PYDAMabcpp)
   ATP [cytosol] + H2O [cytosol] + Pyridoxamine [periplasm] -> ADP [cytosol] + H+ [cytosol] + phosphate [cytosol] + Pyridoxamine [cytosol]

889. Pyridoxine diffusion extracellular to periplasm (PYDXNtex)
   Pyridoxine [extracellular space] <-> Pyridoxine [periplasm]

890. Pyridoxine transport via ECF transporter, periplasmatic (PYDXNabcpp)
   ATP [cytosol] + H2O [cytosol] + Pyridoxine [periplasm] -> ADP [cytosol] + H+ [cytosol] + phosphate [cytosol] + Pyridoxine [cytosol]

891. Pyridoxal diffusion extracellular to periplasm (PYDXtex)
   Pyridoxal [extracellular space] <-> Pyridoxal [periplasm]

892. Pyridoxal transport via ECF transporter, periplasmatic (PYDXabcpp)
   ATP [cytosol] + H2O [cytosol] + Pyridoxal [periplasm] -> ADP [cytosol] + H+ [cytosol] + phosphate [cytosol] + Pyridoxal [cytosol]

893. Ubiquinone-8 diffusion extracellular to periplasm (Q8tex)
   Ubiquinone-8 [extracellular space] <-> Ubiquinone-8 [periplasm]

894. Lactam N-Glucuronide Of R406 diffusion extracellular to periplasm (R406_GLCtex)
   Lactam N-Glucuronide Of R406 [extracellular space] <-> Lactam N-Glucuronide Of R406 [periplasm]

895. Glucuronate transport in via proton symport Lactam N-Glucuronide Of R406, periplasmatic (R406_GLCt2pp)
   H+ [periplasm] + Lactam N-Glucuronide Of R406 [periplasm] -> H+ [cytosol] + Lactam N-Glucuronide Of R406 [cytosol]

896. beta-glucuronidase reaction product export R406, periplasmatic (R406tepp)
   R406 [cytosol] -> R406 [periplasm]

897. R406 diffusion extracellular to periplasm (R406tex)
   R406 [extracellular space] <-> R406 [periplasm]

898. Glucuronide R529 diffusion extracellular to periplasm (R529_GLCtex)
   Glucuronide R529 [extracellular space] <-> Glucuronide R529 [periplasm]

899. Glucuronate transport in via proton symport Glucuronide R529, periplasmatic (R529_GLCt2pp)
   H+ [periplasm] + Glucuronide R529 [periplasm] -> H+ [cytosol] + Glucuronide R529 [cytosol]

900. beta-glucuronidase reaction product export R529, periplasmatic (R529tepp)
   R529 [cytosol] -> R529 [periplasm]

901. R529 diffusion extracellular to periplasm (R529tex)
   R529 [extracellular space] <-> R529 [periplasm]

902. R788 (Fostamatinib) diffusion extracellular to periplasm (R788tex)
   R788 (Fostamatinib) [extracellular space] <-> R788 (Fostamatinib) [periplasm]

903. regorafenib-N-?î?Ö-glucuronide diffusion extracellular to periplasm (REGFNB_GLCtex)
   regorafenib-N-ß-glucuronide [extracellular space] <-> regorafenib-N-ß-glucuronide [periplasm]

904. Glucuronate transport in via proton symport regorafenib-glucuronide, periplasmatic (REGFNB_GLCt2pp)
   H+ [periplasm] + regorafenib-N-ß-glucuronide [periplasm] -> H+ [cytosol] + regorafenib-N-ß-glucuronide [cytosol]

905. beta-glucuronidase reaction product export regorafenib, periplasmatic (REGFNBtepp)
   Regorafenib [cytosol] -> Regorafenib [periplasm]

906. Regorafenib diffusion extracellular to periplasm (REGFNBtex)
   Regorafenib [extracellular space] <-> Regorafenib [periplasm]

907. Repaglinide Acyl-Beta-D-Glucuronide diffusion extracellular to periplasm (REP_GLCtex)
   Repaglinide Acyl-Beta-D-Glucuronide [extracellular space] <-> Repaglinide Acyl-Beta-D-Glucuronide [periplasm]

908. Glucuronate transport in via proton symport Repaglinide Acyl-Beta-D-Glucuronide, periplasmatic (REP_GLCt2pp)
   H+ [periplasm] + Repaglinide Acyl-Beta-D-Glucuronide [periplasm] -> H+ [cytosol] + Repaglinide Acyl-Beta-D-Glucuronide [cytosol]

909. beta-glucuronidase reaction product export Repaglinide, periplasmatic (REPtepp)
   Repaglinide [cytosol] -> Repaglinide [periplasm]

910. Repaglinide diffusion extracellular to periplasm (REPtex)
   Repaglinide [extracellular space] <-> Repaglinide [periplasm]

911. Riboflavin diffusion extracellular to periplasm (RIBFLVtex)
   Riboflavin [extracellular space] <-> Riboflavin [periplasm]

912. riboflavin transport in via proton symport reversible, periplasmatic (RIBFLVt2rpp)
   H+ [periplasm] + Riboflavin [periplasm] <-> H+ [cytosol] + Riboflavin [cytosol]

913. D-ribose diffusion extracellular to periplasm (RIB_Dtex)
   D-ribose [extracellular space] <-> D-ribose [periplasm]

914. D-ribose transport via ABC system, periplasmatic (RIBabcpp), EC 3.6.3.17
   ATP [cytosol] + H2O [cytosol] + D-ribose [periplasm] -> ADP [cytosol] + H+ [cytosol] + phosphate [cytosol] + D-ribose [cytosol]

915. D-ribose transport out via ABC system, periplasmatic (RIBABCtepp)
   ATP [cytosol] + H2O [cytosol] + D-ribose [cytosol] -> ADP [cytosol] + H+ [cytosol] + phosphate [cytosol] + D-ribose [periplasm]

916. L-Rhamnose diffusion extracellular to periplasm (RMNtex)
   L-Rhamnose [extracellular space] <-> L-Rhamnose [periplasm]

917. L-rhamnose transport via proton symport, periplasmatic (RMNt2pp)
   H+ [periplasm] + L-Rhamnose [periplasm] <-> H+ [cytosol] + L-Rhamnose [cytosol]

918. SKF 104557 Carbamyl Glucuronide diffusion extracellular to periplasm (RPN_104557_CB_GLCtex)
   SKF 104557 Carbamyl Glucuronide [extracellular space] <-> SKF 104557 Carbamyl Glucuronide [periplasm]

919. Glucuronate transport in via proton symport SKF 104557 Carbamyl Glucuronide, periplasmatic (RPN_104557_CB_GLCt2pp)
   H+ [periplasm] + SKF 104557 Carbamyl Glucuronide [periplasm] -> H+ [cytosol] + SKF 104557 Carbamyl Glucuronide [cytosol]

920. beta-glucuronidase reaction product export SKF 104557  (N-Despropyl Ropinirole), periplasmatic (RPN_104557tepp)
   SKF 104557 (N-Despropyl Ropinirole) [cytosol] -> SKF 104557 (N-Despropyl Ropinirole) [periplasm]

921. SKF 104557  (N-Despropyl Ropinirole) diffusion extracellular to periplasm (RPN_104557tex)
   SKF 104557 (N-Despropyl Ropinirole) [extracellular space] <-> SKF 104557 (N-Despropyl Ropinirole) [periplasm]

922. SKF 96990 Glucuronide diffusion extracellular to periplasm (RPN_96990_GLCtex)
   SKF 96990 Glucuronide [extracellular space] <-> SKF 96990 Glucuronide [periplasm]

923. Glucuronate transport in via proton symport SKF 96990 Glucuronide, periplasmatic (RPN_96990_GLCt2pp)
   H+ [periplasm] + SKF 96990 Glucuronide [periplasm] -> H+ [cytosol] + SKF 96990 Glucuronide [cytosol]

924. beta-glucuronidase reaction product export SKF 96990, periplasmatic (RPN_96990tepp)
   SKF 96990 [cytosol] -> SKF 96990 [periplasm]

925. SKF 96990 diffusion extracellular to periplasm (RPN_96990tex)
   SKF 96990 [extracellular space] <-> SKF 96990 [periplasm]

926. SKF 89124 Glucuronide diffusion extracellular to periplasm (RPN_OH_GLCtex)
   SKF 89124 Glucuronide [extracellular space] <-> SKF 89124 Glucuronide [periplasm]

927. Glucuronate transport in via proton symport SKF 89124 Glucuronide, periplasmatic (RPN_OH_GLCt2pp)
   H+ [periplasm] + SKF 89124 Glucuronide [periplasm] -> H+ [cytosol] + SKF 89124 Glucuronide [cytosol]

928. beta-glucuronidase reaction product export Hydroxy Ropinirole, periplasmatic (RPN_OHtepp)
   Hydroxy Ropinirole [cytosol] -> Hydroxy Ropinirole [periplasm]

929. Hydroxy Ropinirole diffusion extracellular to periplasm (RPN_OHtex)
   Hydroxy Ropinirole [extracellular space] <-> Hydroxy Ropinirole [periplasm]

930. rosuvastatin-glucuronide diffusion extracellular to periplasm (RSVGLUCtex)
   rosuvastatin-glucuronide [extracellular space] <-> rosuvastatin-glucuronide [periplasm]

931. Glucuronate transport in via proton symport rosuvastatin-glucuronide, periplasmatic (RSVGLUCt2pp)
   H+ [periplasm] + rosuvastatin-glucuronide [periplasm] -> H+ [cytosol] + rosuvastatin-glucuronide [cytosol]

932. beta-glucuronidase reaction product export rosuvastatin, periplasmatic (RSVtepp)
   rosuvastatin [cytosol] -> rosuvastatin [periplasm]

933. rosuvastatin diffusion extracellular to periplasm (RSVtex)
   rosuvastatin [extracellular space] <-> rosuvastatin [periplasm]

934. R-6-Hydroxywarfarin Glucuronate diffusion extracellular to periplasm (R_6OH_WARF_GLCtex)
   R-6-Hydroxywarfarin Glucuronate [extracellular space] <-> R-6-Hydroxywarfarin Glucuronate [periplasm]

935. Glucuronate transport in via proton symport R-6-Hydroxywarfarin Glucuronate, periplasmatic (R_6OH_WARF_GLCt2pp)
   R-6-Hydroxywarfarin Glucuronate [periplasm] + H+ [periplasm] -> R-6-Hydroxywarfarin Glucuronate [cytosol] + H+ [cytosol]

936. beta-glucuronidase reaction product export R-6-Hydroxywarfarin, periplasmatic (R_6OH_WARFtepp)
   R-6-Hydroxywarfarin [cytosol] -> R-6-Hydroxywarfarin [periplasm]

937. R-6-Hydroxywarfarin diffusion extracellular to periplasm (R_6OH_WARFtex)
   R-6-Hydroxywarfarin [extracellular space] <-> R-6-Hydroxywarfarin [periplasm]

938. R-7-Hydroxy Warfarin Glucuronate diffusion extracellular to periplasm (R_7OH_WARF_GLCtex)
   R-7-Hydroxy Warfarin Glucuronate [extracellular space] <-> R-7-Hydroxy Warfarin Glucuronate [periplasm]

939. Glucuronate transport in via proton symport R-7-Hydroxy Warfarin Glucuronate, periplasmatic (R_7OH_WARF_GLCt2pp)
   R-7-Hydroxy Warfarin Glucuronate [periplasm] + H+ [periplasm] -> R-7-Hydroxy Warfarin Glucuronate [cytosol] + H+ [cytosol]

940. beta-glucuronidase reaction product export R-7-Hydroxywarfarin, periplasmatic (R_7OH_WARFtepp)
   R-7-Hydroxywarfarin [cytosol] -> R-7-Hydroxywarfarin [periplasm]

941. R-7-Hydroxywarfarin diffusion extracellular to periplasm (R_7OH_WARFtex)
   R-7-Hydroxywarfarin [extracellular space] <-> R-7-Hydroxywarfarin [periplasm]

942. R-8-Hydroxywarfarin Glucuronate diffusion extracellular to periplasm (R_8OH_WARF_GLCtex)
   R-8-Hydroxywarfarin Glucuronate [extracellular space] <-> R-8-Hydroxywarfarin Glucuronate [periplasm]

943. Glucuronate transport in via proton symport R-8-Hydroxywarfarin Glucuronate, periplasmatic (R_8OH_WARF_GLCt2pp)
   R-8-Hydroxywarfarin Glucuronate [periplasm] + H+ [periplasm] -> R-8-Hydroxywarfarin Glucuronate [cytosol] + H+ [cytosol]

944. beta-glucuronidase reaction product export R-8-Hydroxywarfarin, periplasmatic (R_8OH_WARFtepp)
   R-8-Hydroxywarfarin [cytosol] -> R-8-Hydroxywarfarin [periplasm]

945. R-8-Hydroxywarfarin diffusion extracellular to periplasm (R_8OH_WARFtex)
   R-8-Hydroxywarfarin [extracellular space] <-> R-8-Hydroxywarfarin [periplasm]

946. Salicin diffusion extracellular to periplasm (SALCNtex)
   Salicin [extracellular space] <-> Salicin [periplasm]

947. salicin transport via PEP:Pyr PTS, periplasmatic (SALCptspp)
   Phosphoenolpyruvate [cytosol] + Salicin [periplasm] -> Pyruvate [cytosol] + Salicin 6-phosphate [cytosol]

948. D-glucitol diffusion extracellular to periplasm (SBT_Dtex)
   D-glucitol [extracellular space] <-> D-glucitol [periplasm]

949. D sorbitol transport via PEPPyr PTS, periplasmatic (SBTptspp)
   Phosphoenolpyruvate [cytosol] + D-glucitol [periplasm] -> Pyruvate [cytosol] + D-Sorbitol 6-phosphate [cytosol]

950. beta-glucuronidase reaction product export Sb-611855 (Intermediate Of M3), periplasmatic (SB_611855tepp)
   Sb-611855 (Intermediate Of M3) [cytosol] -> Sb-611855 (Intermediate Of M3) [periplasm]

951. Sb-611855 (Intermediate Of M3) diffusion extracellular to periplasm (SB_611855tex)
   Sb-611855 (Intermediate Of M3) [extracellular space] <-> Sb-611855 (Intermediate Of M3) [periplasm]

952. beta-glucuronidase reaction product export Sb_Y (Intermediate Of M4), periplasmatic (SB_Ytepp)
   Sb_Y (Intermediate Of M4) [cytosol] -> Sb_Y (Intermediate Of M4) [periplasm]

953. Sb_Y (Intermediate Of M4) diffusion extracellular to periplasm (SB_Ytex)
   Sb_Y (Intermediate Of M4) [extracellular space] <-> Sb_Y (Intermediate Of M4) [periplasm]

954. SCH 488128 diffusion extracellular to periplasm (SCH_488128tex)
   SCH 488128 [extracellular space] <-> SCH 488128 [periplasm]

955. Glucuronate transport in via proton symport SCH 488128, periplasmatic (SCH_488128t2pp)
   H+ [periplasm] + SCH 488128 [periplasm] -> H+ [cytosol] + SCH 488128 [cytosol]